Nitrogen metabolism in Gardnerella vaginalis
Subsystem of 2702.514 (emmamglass/bacterialvaginosis_interactions), a genome-scale metabolic model of Gardnerella vaginalis. It holds 3 reactions and 5 genes.
The model file names no subsystems; reactions are grouped by the subsystem or pathway that their identifiers have in BiGG, VMH, KEGG or MetaCyc, so a group may be only a fragment of its pathway.
The model names genes by KEGG entries, such as cyp:PCC8801_1785. These are probably homologs, not this organism's own genes.

- N2 + 8 Reducedferredoxin + 16 H2O + 16 ATP <-> 8 Oxidizedferredoxin + H2 + 16 ADP + 16 Phosphate + 2 NH3 + 6 H+ in the cytosol. reduced ferredoxin:dinitrogen oxidoreductase (ATP-hydrolysing) (EC 1.18.6.1), encoded by cyp:PCC8801_1785.
- Carbamate + ATP <-> ADP + Carbamoylphosphate in the cytosol. ATP:carbamate phosphotransferase (EC 2.7.2.2), encoded by haxi:HAALTHF_04080n or gvg:HMPREF0421_20758 or gvg:HMPREF0421_20757.
- Nitrite + 3 NADH + 4 H+ -> NH4OH + H2O + 3 NAD in the cytosol. ammonium-hydroxide:NADP+ oxidoreductase (EC 1.7.1.4), encoded by mah:MEALZ_2286.